One subsystem of KBase model GCF_000017705.1, a genome-scale metabolic model of Vibrio campbellii ATCC BAA-1116: 3 reactions and 4 genes.
The model file names no subsystems; reactions are grouped by the subsystem or pathway that their identifiers have in BiGG, VMH, KEGG or MetaCyc, so a group may be only a fragment of its pathway.

- ATP + D-fructose-6-phosphate ⇌ ADP + H+ + D-fructose-1,6-bisphosphate in the cytosol. ATP:D-fructose-6-phosphate 1-phosphotransferase (EC 2.7.1.11), encoded by VIBHAR_RS00705.
- H2O + D-fructose-1,6-bisphosphate → Phosphate + D-fructose-6-phosphate in the cytosol. D-Fructose-1,6-bisphosphate 1-phosphohydrolase (EC 3.1.3.11), encoded by VIBHAR_RS03380 or VIBHAR_RS03710.
- D-fructose-1,6-bisphosphate ⇌ Glycerone-phosphate + Glyceraldehyde3-phosphate in the cytosol. D-fructose-1,6-bisphosphate D-glyceraldehyde-3-phosphate-lyase (glycerone-phosphate-forming) (EC 4.1.2.13), encoded by VIBHAR_RS16680.

Genes: VIBHAR_RS00705, VIBHAR_RS03380, VIBHAR_RS03710, VIBHAR_RS16680

Subsystem: Methane metabolism